Pyrimidine synthesis in Mus musculus
Subsystem of Mus musculus (SchroederLabWSU/ecMMU1868-TPS), a genome-scale metabolic model of Mus musculus. It holds 41 reactions and 21 genes.

- 2 ATP + L-Glutamine + H2O + Bicarbonate + 0.00715634 prot_O88862 => 2 ADP + Carbamoyl Phosphate + L-Glutamate + 2 H+ + Orthophosphate in the cytoplasm. Carbamoyl-phosphate synthase (glutamine-hydrolysing) (EC 6.3.5.5), encoded by Cad. Rhea 18633, 18634; KEGG R00575; MetaNetX MNXR96485.
- L-Aspartate + Carbamoyl Phosphate + 0.00715634 prot_O88862 => N-Carbamoyl-L-Aspartate + H+ + Orthophosphate in the cytoplasm. Aspartate carbamoyltransferase (EC 2.1.3.2), encoded by Cad. Rhea 20013, 20014; KEGG R01397; MetaNetX MNXR96080.
- N-Carbamoyl-L-Aspartate + H+ + Orthophosphate + 0.00715634 prot_O88862 => L-Aspartate + Carbamoyl Phosphate in the cytoplasm. Aspartate carbamoyltransferase (reversible) (EC 2.1.3.2), encoded by Cad. Rhea 20013, 20014; KEGG R01397; MetaNetX MNXR96080.
- N-Carbamoyl-L-Aspartate + H+ + 0.00715634 prot_O88862 => (S)-Dihydroorotate + H2O in the cytoplasm. Dihydroorotase (reversible) (EC 3.5.2.3), encoded by Cad. Rhea 24296, 24297; KEGG R01993; MetaNetX MNXR97428.
- (S)-Dihydroorotate [cytoplasm] + 0.0872896 prot_D3YZY5 [cytoplasm] + Ubiquinone-10 [mitochondrion] => Orotate [cytoplasm] + Ubiquinol-10 [mitochondrion]. Dihydoorotic acid dehydrogenase (quinone10), encoded by Dhodh. MetaNetX MNXR97423.
- Orotate + 1.34496 prot_P13439 + 5-Phospho-Alpha-D-Ribose 1-Diphosphate => Orotidine 5'-Phosphate + Diphosphate in the cytoplasm. Orotate phosphoribosyltransferase (reversible) (EC 2.4.2.10), encoded by Umps. Rhea 10380, 10381; KEGG R01870; MetaNetX MNXR102231.
- H+ + Orotidine 5'-Phosphate + 1.79328 prot_P13439 => CO2 + Uridine-5'-Monophosphate in the cytoplasm. Orotidine-5'-phosphate decarboxylase (EC 4.1.1.23), encoded by Umps. Rhea 11596, 11597; KEGG R00965; MetaNetX MNXR102190.
- Orotidine 5'-Phosphate + Diphosphate + 1.79328 prot_P13439 => Orotate + 5-Phospho-Alpha-D-Ribose 1-Diphosphate in the cytoplasm. Orotate phosphoribosyltransferase (EC 2.4.2.10), encoded by Umps. Rhea 10380, 10381; KEGG R01870; MetaNetX MNXR102231.
- 2.33191 prot_B1AVZ0 + 5-Phospho-Alpha-D-Ribose 1-Diphosphate + Uracil => Diphosphate + Uridine-5'-Monophosphate in the cytoplasm. Uracil phosphoribosyltransferase (EC 2.4.2.9), encoded by Uprt. Rhea 13017, 13018; KEGG R00966; MetaNetX MNXR105142.
- (S)-Dihydroorotate + H2O + 0.00715634 prot_O88862 => N-Carbamoyl-L-Aspartate + H+ in the cytoplasm. Dihydroorotase (EC 3.5.2.3), encoded by Cad. Rhea 24296, 24297; KEGG R01993; MetaNetX MNXR97428.
- ATP + L-Glutamine + H2O + 0.493849 prot_Q3TPP2 + Uridine-5'-TrIphosphate => ADP + Cytidine-5'-Triphosphate + L-Glutamate + 2 H+ + Orthophosphate in the cytoplasm. CTP synthase (glutamine) (EC 6.3.4.2), encoded by Ctps1. Rhea 26426, 26427; KEGG R00573; MetaNetX MNXR96945.
- ATP + L-Glutamine + H2O + 0.340853 prot_A2AEQ5 + Uridine-5'-TrIphosphate => ADP + Cytidine-5'-Triphosphate + L-Glutamate + 2 H+ + Orthophosphate in the cytoplasm. CTP synthase (glutamine) (EC 6.3.4.2), encoded by Ctps2. Rhea 26426, 26427; KEGG R00573; MetaNetX MNXR96945.
- Cytidine + GTP + 1.38286 prot_Q8VCS3 => Cytidine 5'-Monophosphate + GDP + H+ in the cytoplasm. Cytidine kinase (GTP) (EC 2.7.1.213, 2.7.1.48), encoded by Fam20b. Rhea 28162, 28163; KEGG R00517; MetaNetX MNXR97042.
- Cytidine + GTP + 132.061 prot_Q8K274 => Cytidine 5'-Monophosphate + GDP + H+ in the cytoplasm. Cytidine kinase (GTP) (EC 2.7.1.213, 2.7.1.48), encoded by Fn3krp. Rhea 28162, 28163; KEGG R00517; MetaNetX MNXR97042.
- Cytidine + GTP + 7.92875 prot_A0A0U1RPV7 => Cytidine 5'-Monophosphate + GDP + H+ in the cytoplasm. Cytidine kinase (GTP) (EC 2.7.1.213, 2.7.1.48), encoded by Nol9. Rhea 28162, 28163; KEGG R00517; MetaNetX MNXR97042.
- Cytidine + GTP + 7.98115 prot_Q9ER35 => Cytidine 5'-Monophosphate + GDP + H+ in the cytoplasm. Cytidine kinase (GTP) (EC 2.7.1.213, 2.7.1.48), encoded by Fn3k. Rhea 28162, 28163; KEGG R00517; MetaNetX MNXR97042.
- Cytidine + GTP + 1.15894 prot_Q8BUS7 => Cytidine 5'-Monophosphate + GDP + H+ in the cytoplasm. Cytidine kinase (GTP) (EC 2.7.1.213, 2.7.1.48), encoded by Fggy. Rhea 28162, 28163; KEGG R00517; MetaNetX MNXR97042.
- Deoxycytidine-5'-Triphosphate + H2O + H+ + 0.915963 prot_standard => Deoxyuridine-5'-Triphosphate + Ammonium in the cytoplasm. DCTP deaminase (EC 3.5.4.13), no gene assigned. Rhea 22680, 22681; KEGG R02325; MetaNetX MNXR97201.
- ATP + 0.0600854 prot_Q99KT8 + Uridine => ADP + H+ + Uridine-5'-Monophosphate in the cytoplasm. Uridine kinase  ATPUridine (EC 2.7.1.213, 2.7.1.48), encoded by Uck2. Rhea 16825, 16826; KEGG R00964; MetaNetX MNXR105162.
- ATP + 0.00260674 prot_Q3V218 + Uridine => ADP + H+ + Uridine-5'-Monophosphate in the cytoplasm. Uridine kinase  ATPUridine (EC 2.7.1.213, 2.7.1.48), encoded by Uck1. Rhea 16825, 16826; KEGG R00964; MetaNetX MNXR105162.
- ATP + 0.013835 prot_D6RJ84 + Uridine => ADP + H+ + Uridine-5'-Monophosphate in the cytoplasm. Uridine kinase  ATPUridine (EC 2.7.1.213, 2.7.1.48), encoded by Uckl1. Rhea 16825, 16826; KEGG R00964; MetaNetX MNXR105162.
- Iinosine-5'-Triphosphate + 0.915963 prot_standard + Uridine => H+ + Inosine-5'-Diphosphate + Uridine-5'-Monophosphate in the cytoplasm. Uridine kinase (ITP:Uridine) (EC 2.7.1.48), no gene assigned. KEGG R00970; MetaNetX MNXR105164.
- ATP [mitochondrion] + Deoxythymidine-5'-Phosphate [mitochondrion] + 0.268763 prot_Q6GRA7 [cytoplasm] => ADP [mitochondrion] + Deoxythymidine-5'-Diphosphate [mitochondrion]. DTMP kinase in mitochondria (EC 2.7.4.12, 2.7.4.13, 2.7.4.9), encoded by Dtymk. Rhea 13517, 13518; KEGG R02094; MetaNetX MNXR97804.
- Deoxyadenosine Diphosphate [mitochondrion] + Deoxythymidine-5'-Diphosphate [mitochondrion] + 0.915963 prot_standard [cytoplasm] => Deoxyadenosine Triphosphate [mitochondrion] + Deoxythymidine-5'-Phosphate [mitochondrion]. DTMP Kinase (reversible), no gene assigned. MetaNetX MNXR103446.
- Deoxyadenosine Triphosphate [mitochondrion] + Deoxythymidine-5'-Phosphate [mitochondrion] + 0.915963 prot_standard [cytoplasm] => Deoxyadenosine Diphosphate [mitochondrion] + Deoxythymidine-5'-Diphosphate [mitochondrion]. DTMP Kinase, no gene assigned. MetaNetX MNXR103446.
- Deoxyadenosine Diphosphate [mitochondrion] + Deoxythymidine-5'-Triphosphate [mitochondrion] + 0.00245364 prot_A0A494B9P5 [cytoplasm] => Deoxyadenosine Triphosphate [mitochondrion] + Deoxythymidine-5'-Diphosphate [mitochondrion]. Nucleoside-Diphosphate Kinase (reversible), encoded by Nme4. MetaNetX MNXR103447.
- Deoxyadenosine Triphosphate [mitochondrion] + Deoxythymidine-5'-Diphosphate [mitochondrion] + 0.00245364 prot_A0A494B9P5 [cytoplasm] => Deoxyadenosine Diphosphate [mitochondrion] + Deoxythymidine-5'-Triphosphate [mitochondrion]. Nucleoside-Diphosphate Kinase, encoded by Nme4. MetaNetX MNXR103447.
- Deoxythymidine-5'-Diphosphate + H+ + Phosphoenolpyruvate + 0.013594 prot_P52480 => Deoxythymidine-5'-Triphosphate + Pyruvate in the cytoplasm. RE2954, encoded by Pkm.
- Deoxythymidine-5'-Triphosphate + 0.0101906 prot_P52480 + Pyruvate => Deoxythymidine-5'-Diphosphate + H+ + Phosphoenolpyruvate in the cytoplasm. RE2954 (reversible), encoded by Pkm.
- Deoxyadenosine Triphosphate + Deoxythymidine-5'-Diphosphate + 0.915963 prot_standard => Deoxyadenosine Diphosphate + Deoxythymidine-5'-Triphosphate in the cytoplasm. Nucleoside-Diphosphate Kinase, no gene assigned. MetaNetX MNXR103447.
- Deoxyadenosine Diphosphate + Deoxythymidine-5'-Triphosphate + 0.915963 prot_standard => Deoxyadenosine Triphosphate + Deoxythymidine-5'-Diphosphate in the cytoplasm. Nucleoside-Diphosphate Kinase (reversible), no gene assigned. MetaNetX MNXR103447.
- Deoxyadenosine Triphosphate [nucleus] + Deoxythymidine-5'-Diphosphate [nucleus] + 0.00187743 prot_Q5NC80 [cytoplasm] => Deoxyadenosine Diphosphate [nucleus] + Deoxythymidine-5'-Triphosphate [nucleus]. Nucleoside-Diphosphate Kinase, encoded by Nme1. MetaNetX MNXR103447.
- Deoxyadenosine Diphosphate [nucleus] + Deoxythymidine-5'-Triphosphate [nucleus] + 0.00187743 prot_Q5NC80 [cytoplasm] => Deoxyadenosine Triphosphate [nucleus] + Deoxythymidine-5'-Diphosphate [nucleus]. Nucleoside-Diphosphate Kinase (reversible), encoded by Nme1. MetaNetX MNXR103447.
- Deoxyadenosine Triphosphate [nucleus] + Deoxythymidine-5'-Diphosphate [nucleus] + 0.00217906 prot_B0LAA8 [cytoplasm] => Deoxyadenosine Diphosphate [nucleus] + Deoxythymidine-5'-Triphosphate [nucleus]. Nucleoside-Diphosphate Kinase, encoded by Nme2. MetaNetX MNXR103447.
- Deoxyadenosine Diphosphate [nucleus] + Deoxythymidine-5'-Triphosphate [nucleus] + 0.00217906 prot_B0LAA8 [cytoplasm] => Deoxyadenosine Triphosphate [nucleus] + Deoxythymidine-5'-Diphosphate [nucleus]. Nucleoside-Diphosphate Kinase (reversible), encoded by Nme2. MetaNetX MNXR103447.
- 39.0843 prot_Q6PEE3 [cytoplasm] + Reduced Thioredoxin [nucleus] + Uridine-5'-TrIphosphate [nucleus] => Deoxyuridine-5'-Triphosphate [nucleus] + H2O [nucleus] + Oxidized Thioredoxin [nucleus]. Ribonucleoside-Diphosphate Reductase, encoded by Rrm2b.
- Deoxyuridine-5'-Triphosphate [nucleus] + H2O [nucleus] + 39.0843 prot_Q6PEE3 [cytoplasm] + Oxidized Thioredoxin [nucleus] => Reduced Thioredoxin [nucleus] + Uridine-5'-TrIphosphate [nucleus]. Ribonucleoside-Diphosphate Reductase (reversible), encoded by Rrm2b.
- Deoxyguanosine-5'-Triphosphate + Deoxyuridine + 0.915963 prot_standard => Deoxyguanosine-5'-Diphosphate + Deoxyuridine-5'-Monophosphate + H+ in the cytoplasm. Thymidine Kinase, no gene assigned. MetaNetX MNXR103518.
- Deoxyguanosine-5'-Diphosphate + Deoxyuridine-5'-Monophosphate + H+ + 0.915963 prot_standard => Deoxyguanosine-5'-Triphosphate + Deoxyuridine in the cytoplasm. Thymidine Kinase (reversible), no gene assigned. MetaNetX MNXR103518.
- Deoxyguanosine-5'-Triphosphate [mitochondrion] + Deoxyuridine [mitochondrion] + 0.0447505 prot_A0A1D5RLH9 [cytoplasm] => Deoxyguanosine-5'-Diphosphate [mitochondrion] + Deoxyuridine-5'-Monophosphate [mitochondrion] + H+ [mitochondrion]. Thymidine Kinase, encoded by Tk2. MetaNetX MNXR103518.
- Deoxyguanosine-5'-Diphosphate [mitochondrion] + Deoxyuridine-5'-Monophosphate [mitochondrion] + H+ [mitochondrion] + 0.193664 prot_A0A1D5RLH9 [cytoplasm] => Deoxyguanosine-5'-Triphosphate [mitochondrion] + Deoxyuridine [mitochondrion]. Thymidine Kinase (reversible), encoded by Tk2. MetaNetX MNXR103518.

Genes: Cad, Ctps1, Ctps2, Fam20b, Fn3krp, Nol9, Fn3k, Fggy, Dhodh, Dtymk, Umps, Pkm, Nme4, Nme1, Nme2, Rrm2b, Tk2, Uprt, Uck2, Uck1, Uckl1